One subsystem of GCA_029023865.1 (dienerlab/2026_strain_course), a genome-scale metabolic model of an organism or community that the file does not name: 8 reactions and 8 genes.

1. hydrogen-carbonate:L-glutamine amido-ligase (ADP-forming, carbamate-phosphorylating), EC 6.3.5.5
   H2O + 2 ATP + L-Glutamine + H2CO3 => Phosphate + 2 H+ + 2 ADP + L-Glutamate + Carbamoylphosphate  (cytosol)
   Genes: CP118969_1_1444 and CP118969_1_824

2. Acetyl-CoA:L-glutamate N-acetyltransferase, EC 2.3.1.1
   L-Glutamate + Acetyl-CoA => H+ + CoA + N-Acetyl-L-glutamate  (cytosol)
   Genes: CP118969_1_137 or CP118969_1_1729

3. ATP:N-acetyl-L-glutamate 5-phosphotransferase, EC 2.7.2.8
   ATP + N-Acetyl-L-glutamate <=> ADP + n-acetylglutamyl-phosphate  (cytosol)
   Genes: CP118969_1_1727

4. N-acetyl-L-glutamate-5-semialdehyde:NADP+ 5-oxidoreductase (phosphrylating), EC 1.2.1.38
   Phosphate + NADP + 2-Acetamido-5-oxopentanoate <=> H+ + NADPH + n-acetylglutamyl-phosphate  (cytosol)
   Genes: CP118969_1_1730

5. N2-Acetyl-L-ornithine:2-oxoglutarate aminotransferase, EC 2.6.1.11
   2-Oxoglutarate + N-Acetylornithine <=> L-Glutamate + 2-Acetamido-5-oxopentanoate  (cytosol)
   Genes: CP118969_1_1728

6. L-Citrulline:L-aspartate ligase (AMP-forming), EC 6.3.4.5
   ATP + L-Aspartate + Citrulline => PPi + 2 H+ + AMP + L-Argininosuccinate  (cytosol)
   Genes: CP118969_1_136

7. 2-(Nomega-L-arginino)succinate arginine-lyase (fumarate-forming), EC 4.3.2.1
   L-Argininosuccinate <=> Fumarate + L-Arginine  (cytosol)
   Genes: CP118969_1_137

8. rxn07456, EC 6.3.5.5
   2 ATP + NH3 + H2CO3 => Phosphate + 2 H+ + 2 ADP + Carbamoylphosphate  (cytosol)
   Genes: CP118969_1_1444 and CP118969_1_824

Subsystem: L-arginine biosynthesis III (via N-acetyl-L-citrulline)